2702.185 (emmamglass/bacterialvaginosis_interactions): Drug metabolism - other enzymes
Organism: Gardnerella vaginalis
6 reactions and 4 genes.
The model file names no subsystems; reactions are grouped by the subsystem or pathway that their identifiers have in BiGG, VMH, KEGG or MetaCyc, so a group may be only a fragment of its pathway.
Gene identifiers with a prefix, such as psyt:DSAG12_03462, appear to be sequence matches in KEGG and can belong to other species.

1. 5-fluorouridine:phosphate alpha-D-ribosyltransferase, EC 2.4.2.3
   Ribose 1-phosphate + 5-FU -> 5-Fluorouridine + Phosphate  (cytosol)
   Genes: psyt:DSAG12_03462

2. 6-Methylthiopurine 5'-Monophosphate Ribonucleotide:Diphosphate Phospho-D-Ribosyltransferase, EC 2.4.2.8
   6-Methylmercaptopurine + PRPP <-> 6-Methylthioinosine-5'-monophosphate + PPi + H+  (cytosol)
   Genes: gvg:HMPREF0421_20441

3. 6-Thioinosine 5'-Monophosphate:Diphosphate Phospho-D-Ribosyltransferase, EC 2.4.2.8
   Mercaptopurine + PRPP <-> 6-Thioinosine 5'-monophosphate + PPi + H+  (cytosol)
   Genes: gvg:HMPREF0421_20441

4. 6-thioinosine 5'-monophosphate:NAD+ oxidoreductase, EC 1.1.1.205
   6-Thioinosine 5'-monophosphate + H2O + NAD <-> 6-Thioxanthine 5'-monophosphate + NADH + H+  (cytosol)
   Genes: gvg:HMPREF0421_20943

5. 6-Thioxanthine 5'-Monophosphate:L-Glutamine Amido-Ligase (Amp-Forming), EC 6.3.5.2
   H2O + ATP + L-Glutamine + 6-Thioxanthine 5'-monophosphate <-> 6-Thioguanosine monophosphate + PPi + AMP + L-Glutamate + 3 H+  (cytosol)
   Genes: gvh:HMPREF9231_0973

6. 6-Thioguanosine Monophosphate:Diphosphate Phospho-D-Ribosyltransferase, EC 2.4.2.8
   Thioguanine + PRPP <-> PPi + H+ + 6-Thioguanosine monophosphate  (cytosol)
   Genes: gvg:HMPREF0421_20441

Genes: gvg:HMPREF0421_20943, psyt:DSAG12_03462, gvh:HMPREF9231_0973, gvg:HMPREF0421_20441